376_genome (pavan-kumar-s/community_modelling): reductive TCA cycle II
Organism: an organism or community that the file does not name
18 reactions and 12 genes.

1. (S)-malate:NAD+ oxidoreductase (rxn00248_c0), EC 1.1.1.37
   NAD + L-Malate <-> H+ + NADH + Oxaloacetate  (cytosol)
   Genes: NODE_10_160814_161731

2. (S)-malate hydro-lyase (fumarate-forming) (rxn00799_c0), EC 4.2.1.2
   L-Malate <-> H2O + Fumarate  (cytosol)
   Genes: NODE_1_1607246_1608880 or NODE_8_235759_237141

3. fumarate reductase (rxn08527_c0), EC 1.3.5.1
   Fumarate + Menaquinol 8 -> Succinate + Menaquinone 8  (cytosol)
   Genes: NODE_1_200805_202775 or NODE_1_513020_511458

4. Succinate:CoA ligase (ADP-forming) (rxn00285_c0), EC 6.2.1.5
   ATP + CoA + Succinate <-> ADP + Phosphate + Succinyl-CoA  (cytosol)
   Genes: NODE_3_88958_89812 and NODE_3_87794_88888

5. 2-oxoglutarate synthase (rxn31312_c0), EC 1.2.7.3, 1.2.7.9
   CO2 + H+ + Succinyl-CoA + 2 Reducedferredoxin <-> 2-Oxoglutarate + CoA + 2 Oxidizedferredoxin  (cytosol)
   Genes: NODE_13_12810_11014 and NODE_13_10974_9973

6. pyruvate ferredoxin oxidoreductase (rxn05938_c0), EC 1.2.7.1
   CO2 + H+ + Acetyl-CoA + 2 Reducedferredoxin <-> Pyruvate + CoA + 2 Oxidizedferredoxin  (cytosol)
   Genes: NODE_5_171313_167792

7. succinate dehydrogenase (menaquinol 7:0 proton) (rxn13706_c0), EC 1.3.5.1
   Fumarate [cytosol] + mql7 [extracellular space] <-> Succinate [cytosol] + Menaquinone 7 [extracellular space]
   Genes: NODE_1_200805_202775 or NODE_1_513020_511458

8. fumarate reductase (rxn08528_c0), EC 1.3.5.1
   Fumarate + 2-Demethylmenaquinol 8 -> Succinate + 2-Demethylmenaquinone 8  (cytosol)
   Genes: NODE_1_200805_202775 or NODE_1_513020_511458

9. fumarate reductase (rxn10619_c0), EC 1.3.5.4
   Fumarate + Menaquinol6 -> Succinate + Menaquinone6  (cytosol)
   Genes: NODE_1_512933_511449

10. succinate dehydrogenase (methylmenaquinol 7: 0proton) (rxn13707_c0), EC 1.3.5.1
   Fumarate [cytosol] + methymenaquinol 7 [extracellular space] -> Succinate [cytosol] + methylmenaquinone 7 [extracellular space]
   Genes: NODE_1_200805_202775 or NODE_1_513020_511458

11. citrate hydroxymutase (rxn00973_c0), EC 4.2.1.3, 4.2.1.4
   Citrate <-> Isocitrate  (cytosol)
   Genes: NODE_1_1901668_1903815

12. isocitrate hydro-lyase (cis-aconitate-forming) (rxn01388_c0), EC 4.2.1.3, 4.2.1.4
   Isocitrate <-> H2O + cis-Aconitate  (cytosol)
   Genes: NODE_1_1901668_1903815

13. citrate hydro-lyase (cis-aconitate-forming) (rxn00974_c0), EC 4.2.1.3, 4.2.1.4
   Citrate <-> H2O + cis-Aconitate  (cytosol)
   Genes: NODE_1_1901668_1903815

14. isocitrate hydro-lyase (cis-aconitate-forming) (rxn15280_c0), EC 4.2.1.3, 4.2.1.4
   D-threo-Isocitric acid <-> H2O + cis-Aconitate  (cytosol)
   Genes: NODE_1_1901668_1903815

15. isocitrate hydro-lyase (cis-aconitate-forming) (rxn15281_c0), EC 4.2.1.3, 4.2.1.4
   D-erythro-Isocitric acid <-> H2O + cis-Aconitate  (cytosol)
   Genes: NODE_1_1901668_1903815

16. Itaconate:CoA ligase (ADP-forming) (rxn01731_c0), EC 6.2.1.5
   H+ + ATP + CoA + Itaconate <-> ADP + Phosphate + Itaconyl-CoA  (cytosol)
   Genes: NODE_3_88958_89812 and NODE_3_87794_88888

17. citrate hydroxymutase (rxn15171_c0), EC 4.2.1.3, 4.2.1.4
   Citrate <-> D-threo-Isocitric acid  (cytosol)
   Genes: NODE_1_1901668_1903815

18. citrate hydroxymutase (rxn15172_c0), EC 4.2.1.3, 4.2.1.4
   Citrate <-> D-erythro-Isocitric acid  (cytosol)
   Genes: NODE_1_1901668_1903815

Genes: NODE_10_160814_161731, NODE_3_88958_89812, NODE_3_87794_88888, NODE_1_1607246_1608880, NODE_8_235759_237141, NODE_1_1901668_1903815, NODE_5_171313_167792, NODE_1_200805_202775, NODE_1_513020_511458, NODE_1_512933_511449, NODE_13_12810_11014, NODE_13_10974_9973